Transport, periplasmatic in Salmonella enterica subsp enterica serovar Javiana str GA MM04042433 (part 4 of 5)
Subsystem of AGORA2 Salmonella enterica subsp enterica serovar Javiana str GA MM04042433, a genome-scale metabolic model of Salmonella enterica subsp enterica serovar Javiana str GA MM04042433, version 2.01. It holds 1064 reactions.

637. Isoniazid diffusion extracellular to periplasm
   Isoniazid [extracellular space] <-> Isoniazid [periplasm]

638. Isoniazid permease, periplasmatic
   Isoniazid [periplasm] <-> Isoniazid [cytosol]

639. Isosorbide 5-Mononitrate 2-Beta-D-Glucuronide diffusion extracellular to periplasm
   Isosorbide 5-Mononitrate 2-Beta-D-Glucuronide [extracellular space] <-> Isosorbide 5-Mononitrate 2-Beta-D-Glucuronide [periplasm]

640. Glucuronate transport in via proton symport Isosorbide 5-Mononitrate 2-Beta-D-Glucuronide, periplasmatic
   proton [periplasm] + Isosorbide 5-Mononitrate 2-Beta-D-Glucuronide [periplasm] -> proton [cytosol] + Isosorbide 5-Mononitrate 2-Beta-D-Glucuronide [cytosol]

641. beta-glucuronidase reaction product export Isosorbide 5-Mononitrate, periplasmatic
   Isosorbide 5-Mononitrate [cytosol] -> Isosorbide 5-Mononitrate [periplasm]

642. Isosorbide 5-Mononitrate  diffusion extracellular to periplasm
   Isosorbide 5-Mononitrate [extracellular space] <-> Isosorbide 5-Mononitrate [periplasm]

643. Ketoprofen Glucuronide diffusion extracellular to periplasm
   Ketoprofen Glucuronide [extracellular space] <-> Ketoprofen Glucuronide [periplasm]

644. Glucuronate transport in via proton symport Ketoprofen Glucuronide, periplasmatic
   proton [periplasm] + Ketoprofen Glucuronide [periplasm] -> proton [cytosol] + Ketoprofen Glucuronide [cytosol]

645. beta-glucuronidase reaction product export Ketoprofen (2-(3-Benzoylphenyl)Propionic Acid), periplasmatic
   Ketoprofen (2-(3-Benzoylphenyl)Propionic Acid) [cytosol] -> Ketoprofen (2-(3-Benzoylphenyl)Propionic Acid) [periplasm]

646. Ketoprofen (2-(3-Benzoylphenyl)Propionic Acid) diffusion extracellular to periplasm
   Ketoprofen (2-(3-Benzoylphenyl)Propionic Acid) [extracellular space] <-> Ketoprofen (2-(3-Benzoylphenyl)Propionic Acid) [periplasm]

647. potassium diffusion extracellular to periplasm
   potassium [extracellular space] <-> potassium [periplasm]

648. potassium transport via uniport reversible (facilitated diffusion), periplasmatic
   potassium [periplasm] <-> potassium [cytosol]

649. potassium proton antiporter irreversible, periplasmatic
   proton [periplasm] + potassium [cytosol] -> proton [cytosol] + potassium [periplasm]

650. D-lactate diffusion extracellular to periplasm
   D-lactate [extracellular space] <-> D-lactate [periplasm]

651. D-Lactate Transport via Proton Symport, periplasmatic
   proton [periplasm] + D-lactate [periplasm] <-> proton [cytosol] + D-lactate [cytosol]

652. L-lactate diffusion extracellular to periplasm
   L-lactate [extracellular space] <-> L-lactate [periplasm]

653. L-Lactate Reversible Transport via Proton Symport, periplasmatic
   proton [periplasm] + L-lactate [periplasm] <-> proton [cytosol] + L-lactate [cytosol]

654. L-leucine diffusion extracellular to periplasm
   L-leucine [extracellular space] <-> L-leucine [periplasm]

655. L-leucine transport via ABC system, periplasmatic
   ATP [cytosol] + Water [cytosol] + L-leucine [periplasm] -> ADP [cytosol] + proton [cytosol] + L-leucine [cytosol] + hydrogenphosphate [cytosol]

656. L-leucine reversible transport via proton symport, periplasmatic
   proton [periplasm] + L-leucine [periplasm] <-> proton [cytosol] + L-leucine [cytosol]

657. beta-glucuronidase reaction product export Losartan-E3174/ losartan-M6, periplasmatic
   Losartan-E3174/ losartan-M6 [cytosol] -> Losartan-E3174/ losartan-M6 [periplasm]

658. Losartan-E3174/ losartan-M6 diffusion extracellular to periplasm
   Losartan-E3174/ losartan-M6 [extracellular space] <-> Losartan-E3174/ losartan-M6 [periplasm]

659. Losartan-N1-glucuronide diffusion extracellular to periplasm
   Losartan-N1-glucuronide [extracellular space] <-> Losartan-N1-glucuronide [periplasm]

660. Glucuronate transport in via proton symport Losartan-N1-glucuronide, periplasmatic
   proton [periplasm] + Losartan-N1-glucuronide [periplasm] -> proton [cytosol] + Losartan-N1-glucuronide [cytosol]

661. Losartan-M4 (glucuronide derivative) diffusion extracellular to periplasm
   Losartan-M4 (glucuronide derivative) [extracellular space] <-> Losartan-M4 (glucuronide derivative) [periplasm]

662. Glucuronate transport in via proton symport Losartan-M4 (glucuronide derivative), periplasmatic
   proton [periplasm] + Losartan-M4 (glucuronide derivative) [periplasm] -> proton [cytosol] + Losartan-M4 (glucuronide derivative) [cytosol]

663. Losartan-N2-glucuronide / Losartan-M7 diffusion extracellular to periplasm
   Losartan-N2-glucuronide / Losartan-M7 [extracellular space] <-> Losartan-N2-glucuronide / Losartan-M7 [periplasm]

664. Glucuronate transport in via proton symport Losartan-N2-glucuronide / Losartan-M7, periplasmatic
   proton [periplasm] + Losartan-N2-glucuronide / Losartan-M7 [periplasm] -> proton [cytosol] + Losartan-N2-glucuronide / Losartan-M7 [cytosol]

665. beta-glucuronidase reaction product export Losartan, periplasmatic
   Losartan [cytosol] -> Losartan [periplasm]

666. Losartan diffusion extracellular to periplasm
   Losartan [extracellular space] <-> Losartan [periplasm]

667. Glycodeoxycholic Acid diffusion extracellular to periplasm
   Glycodeoxycholic Acid [extracellular space] <-> Glycodeoxycholic Acid [periplasm]

668. Maltohexaose diffusion extracellular to periplasm
   Maltohexaose [extracellular space] <-> Maltohexaose [periplasm]

669. maltohexaose transport via ABC system, periplasmatic
   ATP [cytosol] + Water [cytosol] + Maltohexaose [periplasm] -> ADP [cytosol] + proton [cytosol] + Maltohexaose [cytosol] + hydrogenphosphate [cytosol]

670. maltotriose diffusion extracellular to periplasm
   maltotriose [extracellular space] <-> maltotriose [periplasm]

671. Maltotriose transport via ABC system, periplasmatic, EC 3.6.3
   ATP [cytosol] + Water [cytosol] + maltotriose [periplasm] -> ADP [cytosol] + proton [cytosol] + maltotriose [cytosol] + hydrogenphosphate [cytosol]

672. Maltose diffusion extracellular to periplasm
   Maltose [extracellular space] <-> Maltose [periplasm]

673. maltose transport via ABC system, periplasmatic, EC 3.6.3.19
   ATP [cytosol] + Water [cytosol] + Maltose [periplasm] -> ADP [cytosol] + proton [cytosol] + Maltose [cytosol] + hydrogenphosphate [cytosol]

674. maltose transport via PEP:Pyr PTS, periplasmatic
   Maltose [periplasm] + Phosphoenolpyruvate [cytosol] -> Maltose 6-phosphate [cytosol] + Pyruvate [cytosol]

675. (S)-malate(2-) diffusion extracellular to periplasm
   L-malate [extracellular space] <-> L-malate [periplasm]

676. na1[c]/malate symporter, periplasmatic
   L-malate [periplasm] + Sodium [periplasm] <-> L-malate [cytosol] + Sodium [cytosol]

677. L-malate reversible transport via proton symport, periplasmatic
   proton [periplasm] + L-malate [periplasm] <-> proton [cytosol] + L-malate [cytosol]

678. Malate transport via proton symport (2 H), periplasmatic
   2 proton [periplasm] + L-malate [periplasm] -> 2 proton [cytosol] + L-malate [cytosol]

679. D-Mannose 6-phosphate diffusion extracellular to periplasm
   D-Mannose 6-phosphate [extracellular space] <-> D-Mannose 6-phosphate [periplasm]

680. Mannose-6-phosphate transport via phosphate antiport, periplasmatic
   D-Mannose 6-phosphate [periplasm] + 2 hydrogenphosphate [cytosol] -> D-Mannose 6-phosphate [cytosol] + 2 hydrogenphosphate [periplasm]

681. mannotriose (beta-1,4) diffusion extracellular to periplasm
   mannotriose (beta-1,4) [extracellular space] <-> mannotriose (beta-1,4) [periplasm]

682. mannotriose transport via ABC transporter, periplasmatic
   ATP [cytosol] + Water [cytosol] + mannotriose (beta-1,4) [periplasm] -> ADP [cytosol] + proton [cytosol] + mannotriose (beta-1,4) [cytosol] + hydrogenphosphate [cytosol]

683. D-Mannose diffusion extracellular to periplasm
   D-Mannose [extracellular space] <-> D-Mannose [periplasm]

684. mannose transport via ABC transporter, periplasmatic
   ATP [cytosol] + Water [cytosol] + D-Mannose [periplasm] -> ADP [cytosol] + proton [cytosol] + D-Mannose [cytosol] + hydrogenphosphate [cytosol]

685. D-mannose transport via PEP:Pyr PTS, periplasmatic
   D-Mannose [periplasm] + Phosphoenolpyruvate [cytosol] -> D-Mannose 6-phosphate [cytosol] + Pyruvate [cytosol]

686. Midazolam-Glucuronide diffusion extracellular to periplasm
   Midazolam-Glucuronide [extracellular space] <-> Midazolam-Glucuronide [periplasm]

687. Glucuronate transport in via proton symport Midazolam-glucuronide, periplasmatic
   proton [periplasm] + Midazolam-Glucuronide [periplasm] -> proton [cytosol] + Midazolam-Glucuronide [cytosol]

688. Midazolam Glucuronide diffusion extracellular to periplasm
   Midazolam Glucuronide [extracellular space] <-> Midazolam Glucuronide [periplasm]

689. Glucuronate transport in via proton symport Midazolam Glucuronide, periplasmatic
   proton [periplasm] + Midazolam Glucuronide [periplasm] -> proton [cytosol] + Midazolam Glucuronide [cytosol]

690. beta-glucuronidase reaction product export Midazolam, periplasmatic
   Midazolam [cytosol] -> Midazolam [periplasm]

691. Midazolam diffusion extracellular to periplasm
   Midazolam [extracellular space] <-> Midazolam [periplasm]

692. Melibiose diffusion extracellular to periplasm
   Melibiose [extracellular space] <-> Melibiose [periplasm]

693. melibiose transport via ABC system (import), periplasmatic
   ATP [cytosol] + Water [cytosol] + Melibiose [periplasm] -> ADP [cytosol] + proton [cytosol] + Melibiose [cytosol] + hydrogenphosphate [cytosol]

694. Melibiose transport in via symport, reversible, periplasmatic
   proton [periplasm] + Melibiose [periplasm] <-> proton [cytosol] + Melibiose [cytosol]

695. L-methionyl-L-alanine diffusion extracellular to periplasm
   L-methionyl-L-alanine [extracellular space] <-> L-methionyl-L-alanine [periplasm]

696. L-methionyl-L-alanine transport via ABC system, periplasmatic
   ATP [cytosol] + Water [cytosol] + L-methionyl-L-alanine [periplasm] -> ADP [cytosol] + proton [cytosol] + L-methionyl-L-alanine [cytosol] + hydrogenphosphate [cytosol]

697. L-methionine-R-sulfoxide diffusion extracellular to periplasm
   L-methionine-R-sulfoxide [extracellular space] <-> L-methionine-R-sulfoxide [periplasm]

698. L-methionine R-oxide transport via ABC system, periplasmatic
   ATP [cytosol] + Water [cytosol] + L-methionine-R-sulfoxide [periplasm] -> ADP [cytosol] + proton [cytosol] + L-methionine-R-sulfoxide [cytosol] + hydrogenphosphate [cytosol]

699. L-Methionine Sulfoxide diffusion extracellular to periplasm
   L-Methionine Sulfoxide [extracellular space] <-> L-Methionine Sulfoxide [periplasm]

700. L-methionine S-oxide transport via ABC system, periplasmatic
   ATP [cytosol] + Water [cytosol] + L-Methionine Sulfoxide [periplasm] -> ADP [cytosol] + proton [cytosol] + L-Methionine Sulfoxide [cytosol] + hydrogenphosphate [cytosol]

701. D-Methionine diffusion extracellular to periplasm
   D-Methionine [extracellular space] <-> D-Methionine [periplasm]

702. D-methionine transport via ABC system, periplasmatic
   ATP [cytosol] + Water [cytosol] + D-Methionine [periplasm] -> ADP [cytosol] + proton [cytosol] + D-Methionine [cytosol] + hydrogenphosphate [cytosol]

703. L-methionine diffusion extracellular to periplasm
   L-methionine [extracellular space] <-> L-methionine [periplasm]

704. L-methionine transport via ABC system, periplasmatic
   ATP [cytosol] + Water [cytosol] + L-methionine [periplasm] -> ADP [cytosol] + proton [cytosol] + L-methionine [cytosol] + hydrogenphosphate [cytosol]

705. magnesium diffusion extracellular to periplasm
   magnesium [extracellular space] <-> magnesium [periplasm]

706. magnesium transport via ABC system, periplasmatic
   ATP [cytosol] + Water [cytosol] + magnesium [periplasm] -> ADP [cytosol] + proton [cytosol] + magnesium [cytosol] + hydrogenphosphate [cytosol]

707. magnesium transport in/out via permease (no H+), periplasmatic
   magnesium [cytosol] <-> magnesium [periplasm]

708. Misonidazole Glucuronide diffusion extracellular to periplasm
   Misonidazole Glucuronide [extracellular space] <-> Misonidazole Glucuronide [periplasm]

709. Glucuronate transport in via proton symport Misonidazole Glucuronide, periplasmatic
   proton [periplasm] + Misonidazole Glucuronide [periplasm] -> proton [cytosol] + Misonidazole Glucuronide [cytosol]

710. beta-glucuronidase reaction product export Misonidazole, periplasmatic
   Misonidazole [cytosol] -> Misonidazole [periplasm]

711. Misonidazole diffusion extracellular to periplasm
   Misonidazole [extracellular space] <-> Misonidazole [periplasm]

712. Mn2+ diffusion extracellular to periplasm
   Mn2+ [extracellular space] <-> Mn2+ [periplasm]

713. manganese transport via ABC system, periplasmatic
   ATP [cytosol] + Water [cytosol] + Mn2+ [periplasm] -> ADP [cytosol] + proton [cytosol] + Mn2+ [cytosol] + hydrogenphosphate [cytosol]

714. manganese transport in via proton symport, periplasmatic
   proton [periplasm] + Mn2+ [periplasm] -> proton [cytosol] + Mn2+ [cytosol]

715. D-Mannitol diffusion extracellular to periplasm
   D-Mannitol [extracellular space] <-> D-Mannitol [periplasm]

716. mannitol transport via PEP:Pyr PTS, periplasmatic
   D-Mannitol [periplasm] + Phosphoenolpyruvate [cytosol] -> D-Mannitol 1-phosphate [cytosol] + Pyruvate [cytosol]

717. Morphine 3-Glucuronide diffusion extracellular to periplasm
   Morphine 3-Glucuronide [extracellular space] <-> Morphine 3-Glucuronide [periplasm]

718. Glucuronate transport in via proton symport Morphine 3-Glucuronide, periplasmatic
   proton [periplasm] + Morphine 3-Glucuronide [periplasm] -> proton [cytosol] + Morphine 3-Glucuronide [cytosol]

719. Morphine 6-Glucuronide diffusion extracellular to periplasm
   Morphine 6-Glucuronide [extracellular space] <-> Morphine 6-Glucuronide [periplasm]

720. Glucuronate transport in via proton symport Morphine 6-Glucuronide, periplasmatic
   proton [periplasm] + Morphine 6-Glucuronide [periplasm] -> proton [cytosol] + Morphine 6-Glucuronide [cytosol]

721. beta-glucuronidase reaction product export Morphine, periplasmatic
   Morphine [cytosol] -> Morphine [periplasm]

722. Morphine diffusion extracellular to periplasm
   Morphine [extracellular space] <-> Morphine [periplasm]

723. Metronidazole Beta-D-Glucuronide diffusion extracellular to periplasm
   Metronidazole Beta-D-Glucuronide [extracellular space] <-> Metronidazole Beta-D-Glucuronide [periplasm]

724. Glucuronate transport in via proton symport Metronidazole Beta-D-Glucuronide, periplasmatic
   proton [periplasm] + Metronidazole Beta-D-Glucuronide [periplasm] -> proton [cytosol] + Metronidazole Beta-D-Glucuronide [cytosol]

725. beta-glucuronidase reaction product export Metronidazole, periplasmatic
   Metronidazole [cytosol] -> Metronidazole [periplasm]

726. Metronidazole diffusion extracellular to periplasm
   Metronidazole [extracellular space] <-> Metronidazole [periplasm]

727. Sodium diffusion extracellular to periplasm
   Sodium [extracellular space] <-> Sodium [periplasm]

728. sodium transport out via proton antiport, periplasmatic
   proton [periplasm] + Sodium [cytosol] -> proton [cytosol] + Sodium [periplasm]

729. Nitrosochloramphenicol diffusion extracellular to periplasm
   Nitrosochloramphenicol [extracellular space] <-> Nitrosochloramphenicol [periplasm]

730. Transport of Ammonium ion, periplasmatic
   Ammonium [periplasm] <-> Ammonium [cytosol]

731. Ammonium diffusion extracellular to periplasm
   Ammonium [extracellular space] <-> Ammonium [periplasm]

732. nickel diffusion extracellular to periplasm
   nickel [extracellular space] <-> nickel [periplasm]

733. nickel transport via ABC system, periplasmatic
   ATP [cytosol] + Water [cytosol] + nickel [periplasm] -> ADP [cytosol] + proton [cytosol] + nickel [cytosol] + hydrogenphosphate [cytosol]

734. NMN diffusion extracellular to periplasm
   NMN [extracellular space] <-> NMN [periplasm]

735. NMN permease, periplasmatic
   NMN [periplasm] -> NMN [cytosol]

736. Nitrite diffusion extracellular to periplasm
   Nitrite [extracellular space] <-> Nitrite [periplasm]

737. nitrite transport in via proton symport, irreversible, periplasmatic
   proton [periplasm] + Nitrite [periplasm] -> proton [cytosol] + Nitrite [cytosol]

738. Nitrate diffusion extracellular to periplasm
   Nitrate [extracellular space] <-> Nitrate [periplasm]

739. nitrate transport in via proton symport, periplasmatic
   proton [periplasm] + Nitrate [periplasm] -> proton [cytosol] + Nitrate [cytosol]

740. Nisoldipine (M5) Glucuronide diffusion extracellular to periplasm
   Nisoldipine (M5) Glucuronide [extracellular space] <-> Nisoldipine (M5) Glucuronide [periplasm]

741. Glucuronate transport in via proton symport Nisoldipine (M5) Glucuronide, periplasmatic
   proton [periplasm] + Nisoldipine (M5) Glucuronide [periplasm] -> proton [cytosol] + Nisoldipine (M5) Glucuronide [cytosol]

742. beta-glucuronidase reaction product export Nisoldipine (M5), periplasmatic
   Nisoldipine (M5) [cytosol] -> Nisoldipine (M5) [periplasm]

743. Nisoldipine (M5) diffusion extracellular to periplasm
   Nisoldipine (M5) [extracellular space] <-> Nisoldipine (M5) [periplasm]

744. Norverapamil Glucuronide diffusion extracellular to periplasm
   Norverapamil Glucuronide [extracellular space] <-> Norverapamil Glucuronide [periplasm]

745. Glucuronate transport in via proton symport Norverapamil Glucuronide, periplasmatic
   proton [periplasm] + Norverapamil Glucuronide [periplasm] -> proton [cytosol] + Norverapamil Glucuronide [cytosol]

746. Norverapamil diffusion extracellular to periplasm
   Norverapamil [extracellular space] <-> Norverapamil [periplasm]

747. Nitrazepam, Benzalin, Neozepam diffusion extracellular to periplasm
   Nitrazepam, Benzalin, Neozepam [extracellular space] <-> Nitrazepam, Benzalin, Neozepam [periplasm]

748. N-Hydroxylated Phenacetin Glucuronide diffusion extracellular to periplasm
   N-Hydroxylated Phenacetin Glucuronide [extracellular space] <-> N-Hydroxylated Phenacetin Glucuronide [periplasm]

749. Glucuronate transport in via proton symport N-Hydroxylated Phenacetin Glucuronide, periplasmatic
   N-Hydroxylated Phenacetin Glucuronide [periplasm] + proton [periplasm] -> N-Hydroxylated Phenacetin Glucuronide [cytosol] + proton [cytosol]

750. beta-glucuronidase reaction product export N-Hydroxylated Phenacetin, periplasmatic
   N-Hydroxylated Phenacetin [cytosol] -> N-Hydroxylated Phenacetin [periplasm]

751. N-Hydroxylated Phenacetin diffusion extracellular to periplasm
   N-Hydroxylated Phenacetin [extracellular space] <-> N-Hydroxylated Phenacetin [periplasm]

752. O2 transport in via diffusion, periplasmatic
   O2 [periplasm] -> O2 [cytosol]

753. O2 diffusion extracellular to periplasm
   O2 [extracellular space] <-> O2 [periplasm]

754. Oxaloacetate diffusion extracellular to periplasm, EC 5.3.2.2
   Oxaloacetate [extracellular space] <-> Oxaloacetate [periplasm]

755. Oxaloacetate transport in via proton symport reversible, periplasmatic
   proton [periplasm] + Oxaloacetate [periplasm] <-> proton [cytosol] + Oxaloacetate [cytosol]

756. octadecanoate (n-C18:0) diffusion extracellular to periplasm
   octadecanoate (n-C18:0) [extracellular space] <-> octadecanoate (n-C18:0) [periplasm]

757. Octadecanoate transport via proton symport, periplasmatic
   proton [periplasm] + octadecanoate (n-C18:0) [periplasm] -> proton [cytosol] + octadecanoate (n-C18:0) [cytosol]

758. O-Desmethylepigalantamine Glucuronide diffusion extracellular to periplasm
   O-Desmethylepigalantamine Glucuronide [extracellular space] <-> O-Desmethylepigalantamine Glucuronide [periplasm]

759. Glucuronate transport in via proton symport O-Desmethylepigalantamine Glucuronide, periplasmatic
   proton [periplasm] + O-Desmethylepigalantamine Glucuronide [periplasm] -> proton [cytosol] + O-Desmethylepigalantamine Glucuronide [cytosol]

760. beta-glucuronidase reaction product export O-Desmethylepigalantamine, periplasmatic
   O-Desmethylepigalantamine [cytosol] -> O-Desmethylepigalantamine [periplasm]

761. O-Desmethylepigalantamine diffusion extracellular to periplasm
   O-Desmethylepigalantamine [extracellular space] <-> O-Desmethylepigalantamine [periplasm]

762. O-Desmethylgalantamine Glucuronide diffusion extracellular to periplasm
   O-Desmethylgalantamine Glucuronide [extracellular space] <-> O-Desmethylgalantamine Glucuronide [periplasm]

763. Glucuronate transport in via proton symport O-Desmethylgalantamine Glucuronide, periplasmatic
   proton [periplasm] + O-Desmethylgalantamine Glucuronide [periplasm] -> proton [cytosol] + O-Desmethylgalantamine Glucuronide [cytosol]

764. beta-glucuronidase reaction product export O-Desmethylgalantamine, periplasmatic
   O-Desmethylgalantamine [cytosol] -> O-Desmethylgalantamine [periplasm]

765. O-Desmethylgalantamine diffusion extracellular to periplasm
   O-Desmethylgalantamine [extracellular space] <-> O-Desmethylgalantamine [periplasm]

766. Etravarine Monohydroxylated Glucuronide (M7) diffusion extracellular to periplasm
   Etravarine Monohydroxylated Glucuronide (M7) [extracellular space] <-> Etravarine Monohydroxylated Glucuronide (M7) [periplasm]

767. Glucuronate transport in via proton symport Etravarine Monohydroxylated Glucuronide (M7), periplasmatic
   proton [periplasm] + Etravarine Monohydroxylated Glucuronide (M7) [periplasm] -> proton [cytosol] + Etravarine Monohydroxylated Glucuronide (M7) [cytosol]

768. beta-glucuronidase reaction product export Etravarine Monohydroxylated (M1  M2  M3), periplasmatic
   Etravarine Monohydroxylated (M1, M2, M3) [cytosol] -> Etravarine Monohydroxylated (M1, M2, M3) [periplasm]

769. Etravarine Monohydroxylated (M1, M2, M3) diffusion extracellular to periplasm
   Etravarine Monohydroxylated (M1, M2, M3) [extracellular space] <-> Etravarine Monohydroxylated (M1, M2, M3) [periplasm]

770. Phenobarbital O-Glucuronide diffusion extracellular to periplasm
   Phenobarbital O-Glucuronide [extracellular space] <-> Phenobarbital O-Glucuronide [periplasm]

771. Glucuronate transport in via proton symport Phenobarbital O-Glucuronide, periplasmatic
   proton [periplasm] + Phenobarbital O-Glucuronide [periplasm] -> proton [cytosol] + Phenobarbital O-Glucuronide [cytosol]

772. beta-glucuronidase reaction product export P-Hydroxyphenobarbital, periplasmatic
   P-Hydroxyphenobarbital [cytosol] -> P-Hydroxyphenobarbital [periplasm]

773. P-Hydroxyphenobarbital diffusion extracellular to periplasm
   P-Hydroxyphenobarbital [extracellular space] <-> P-Hydroxyphenobarbital [periplasm]

774. Oxalate secretion by diffusion, periplasmatic
   oxalate(2-) [cytosol] -> oxalate(2-) [periplasm]

775. oxalate(2-) diffusion extracellular to periplasm
   oxalate(2-) [extracellular space] <-> oxalate(2-) [periplasm]

776. Lead diffusion extracellular to periplasm
   Lead [extracellular space] <-> Lead [periplasm]

777. Lead (Pb+2) ABC transporter, periplasmatic
   ATP [cytosol] + Water [cytosol] + Lead [cytosol] -> ADP [cytosol] + proton [cytosol] + Lead [periplasm] + hydrogenphosphate [cytosol]

778. Protoheme diffusion extracellular to periplasm
   Protoheme [extracellular space] <-> Protoheme [periplasm]

779. Heme transport via ABC system, periplasmatic
   ATP [cytosol] + Water [cytosol] + Protoheme [periplasm] -> ADP [cytosol] + proton [cytosol] + Protoheme [cytosol] + hydrogenphosphate [cytosol]

780. L-phenylalanine diffusion extracellular to periplasm
   L-phenylalanine [extracellular space] <-> L-phenylalanine [periplasm]

781. L-phenylalanine reversible transport via proton symport, periplasmatic
   proton [periplasm] + L-phenylalanine [periplasm] <-> proton [cytosol] + L-phenylalanine [cytosol]

782. 3-(3-Hydroxyphenyl)Propionate Glucuronide diffusion extracellular to periplasm
   3-(3-Hydroxyphenyl)Propionate Glucuronide [extracellular space] <-> 3-(3-Hydroxyphenyl)Propionate Glucuronide [periplasm]

783. Glucuronate transport in via proton symport 3-(3-Hydroxyphenyl)Propionate Glucuronide, periplasmatic
   proton [periplasm] + 3-(3-Hydroxyphenyl)Propionate Glucuronide [periplasm] -> proton [cytosol] + 3-(3-Hydroxyphenyl)Propionate Glucuronide [cytosol]

784. beta-glucuronidase reaction product export 3-(3-hydroxyphenyl)propionate, periplasmatic
   p-hydroxyphenylpropionic acid [cytosol] -> p-hydroxyphenylpropionic acid [periplasm]

785. p-hydroxyphenylpropionic acid diffusion extracellular to periplasm
   p-hydroxyphenylpropionic acid [extracellular space] <-> p-hydroxyphenylpropionic acid [periplasm]

786. Phenacetin Glucuronide diffusion extracellular to periplasm
   Phenacetin Glucuronide [extracellular space] <-> Phenacetin Glucuronide [periplasm]

787. Glucuronate transport in via proton symport Phenacetin Glucuronide, periplasmatic
   proton [periplasm] + Phenacetin Glucuronide [periplasm] -> proton [cytosol] + Phenacetin Glucuronide [cytosol]

788. phosphate transport via ABC system, periplasmatic
   ATP [cytosol] + Water [cytosol] + hydrogenphosphate [periplasm] -> ADP [cytosol] + proton [cytosol] + 2 hydrogenphosphate [cytosol]

789. PIt6b irreversible, periplasmatic
   proton [periplasm] + hydrogenphosphate [periplasm] -> proton [cytosol] + hydrogenphosphate [cytosol]

790. PIt7ir, periplasmatic
   3 Sodium [periplasm] + hydrogenphosphate [periplasm] -> 3 Sodium [cytosol] + hydrogenphosphate [cytosol]

791. hydrogenphosphate diffusion extracellular to periplasm
   hydrogenphosphate [extracellular space] <-> hydrogenphosphate [periplasm]

792. (R)-Pantothenate diffusion extracellular to periplasm
   (R)-Pantothenate [extracellular space] <-> (R)-Pantothenate [periplasm]

793. Pantothenate sodium symporter, periplasmatic
   Sodium [periplasm] + (R)-Pantothenate [periplasm] -> Sodium [cytosol] + (R)-Pantothenate [cytosol]

794. Propionate transport via proton symport reversible, periplasmatic
   proton [cytosol] + Propionate [cytosol] <-> proton [periplasm] + Propionate [periplasm]

795. propionate diffusion extracellular to periplasm
   Propionate [extracellular space] <-> Propionate [periplasm]

796. Diphosphate exporter, periplasmatic
   Diphosphate [cytosol] -> Diphosphate [periplasm]

797. Diphosphate diffusion extracellular to periplasm
   Diphosphate [extracellular space] <-> Diphosphate [periplasm]

798. Phenylpropanoate diffusion extracellular to periplasm
   Phenylpropanoate [extracellular space] <-> Phenylpropanoate [periplasm]

799. 3-phenylpropionate transport via proton symport, reversible, periplasmatic
   proton [periplasm] + Phenylpropanoate [periplasm] <-> proton [cytosol] + Phenylpropanoate [cytosol]

800. Probenecid Acyl Beta-D-Glucuronide diffusion extracellular to periplasm
   Probenecid Acyl Beta-D-Glucuronide [extracellular space] <-> Probenecid Acyl Beta-D-Glucuronide [periplasm]

801. Glucuronate transport in via proton symport Probenecid Acyl Beta-D-Glucuronide, periplasmatic
   proton [periplasm] + Probenecid Acyl Beta-D-Glucuronide [periplasm] -> proton [cytosol] + Probenecid Acyl Beta-D-Glucuronide [cytosol]

802. beta-glucuronidase reaction product export Probenecid, periplasmatic
   Probenecid [cytosol] -> Probenecid [periplasm]

803. Probenecid diffusion extracellular to periplasm
   Probenecid [extracellular space] <-> Probenecid [periplasm]

804. Prontosil Glucuronide diffusion extracellular to periplasm
   Prontosil Glucuronide [extracellular space] <-> Prontosil Glucuronide [periplasm]

805. Glucuronate transport in via proton symport Prontosil Glucuronide, periplasmatic
   proton [periplasm] + Prontosil Glucuronide [periplasm] -> proton [cytosol] + Prontosil Glucuronide [cytosol]

806. beta-glucuronidase reaction product export Prontosil, periplasmatic
   Prontosil [cytosol] -> Prontosil [periplasm]

807. Prontosil diffusion extracellular to periplasm
   Prontosil [extracellular space] <-> Prontosil [periplasm]

808. Propranolol Glucuronide diffusion extracellular to periplasm
   Propranolol Glucuronide [extracellular space] <-> Propranolol Glucuronide [periplasm]

809. Glucuronate transport in via proton symport Propranolol Glucuronide, periplasmatic
   proton [periplasm] + Propranolol Glucuronide [periplasm] -> proton [cytosol] + Propranolol Glucuronide [cytosol]

810. beta-glucuronidase reaction product export Propranolol, periplasmatic
   Propranolol [cytosol] -> Propranolol [periplasm]

811. Propranolol diffusion extracellular to periplasm
   Propranolol [extracellular space] <-> Propranolol [periplasm]

812. L-proline diffusion extracellular to periplasm
   L-proline [extracellular space] <-> L-proline [periplasm]

813. Transport of Proline via Pat4, periplasmatic
   L-proline [periplasm] <-> L-proline [cytosol]

814. L-proline transport via ABC system, periplasmatic
   ATP [cytosol] + Water [cytosol] + L-proline [periplasm] -> ADP [cytosol] + proton [cytosol] + hydrogenphosphate [cytosol] + L-proline [cytosol]

815. L proline transport in via proton symport, periplasmatic
   proton [periplasm] + L-proline [periplasm] -> proton [cytosol] + L-proline [cytosol]

816. Na+/Proline-L Symporter, periplasmatic
   Sodium [periplasm] + L-proline [periplasm] -> Sodium [cytosol] + L-proline [cytosol]

817. Paroxetine Mii Glucuronide diffusion extracellular to periplasm
   Paroxetine Mii Glucuronide [extracellular space] <-> Paroxetine Mii Glucuronide [periplasm]

818. Glucuronate transport in via proton symport Paroxetine Mii Glucuronide, periplasmatic
   proton [periplasm] + Paroxetine Mii Glucuronide [periplasm] -> proton [cytosol] + Paroxetine Mii Glucuronide [cytosol]

819. beta-glucuronidase reaction product export Paroxetine Mii, periplasmatic
   Paroxetine Mii [cytosol] -> Paroxetine Mii [periplasm]

820. Paroxetine Mii diffusion extracellular to periplasm
   Paroxetine Mii [extracellular space] <-> Paroxetine Mii [periplasm]

821. Paroxetine Mi Glucuronide diffusion extracellular to periplasm
   Paroxetine Mi Glucuronide [extracellular space] <-> Paroxetine Mi Glucuronide [periplasm]

822. Glucuronate transport in via proton symport Paroxetine Mi Glucuronide, periplasmatic
   proton [periplasm] + Paroxetine Mi Glucuronide [periplasm] -> proton [cytosol] + Paroxetine Mi Glucuronide [cytosol]

823. beta-glucuronidase reaction product export Paroxetine Mi, periplasmatic
   Paroxetine Mi [cytosol] -> Paroxetine Mi [periplasm]

824. Paroxetine Mi diffusion extracellular to periplasm
   Paroxetine Mi [extracellular space] <-> Paroxetine Mi [periplasm]

825. Putrescine diffusion extracellular to periplasm
   Putrescine [extracellular space] <-> Putrescine [periplasm]

826. Putrescine-ABC transport, periplasmatic, EC 3.6.3.31
   ATP [cytosol] + Water [cytosol] + Putrescine [periplasm] -> ADP [cytosol] + proton [cytosol] + hydrogenphosphate [cytosol] + Putrescine [cytosol]

827. putrescine transport in via proton symport, periplasmatic
   proton [periplasm] + Putrescine [periplasm] -> proton [cytosol] + Putrescine [cytosol]

828. pitavastatin-glucuronide diffusion extracellular to periplasm
   pitavastatin-glucuronide [extracellular space] <-> pitavastatin-glucuronide [periplasm]

829. Glucuronate transport in via proton symport pitavastatin-glucuronide, periplasmatic
   proton [periplasm] + pitavastatin-glucuronide [periplasm] -> proton [cytosol] + pitavastatin-glucuronide [cytosol]

830. beta-glucuronidase reaction product export pitavastatin, periplasmatic
   pitavastatin [cytosol] -> pitavastatin [periplasm]

831. pitavastatin diffusion extracellular to periplasm
   pitavastatin [extracellular space] <-> pitavastatin [periplasm]

832. pravastatin glucuronide diffusion extracellular to periplasm
   pravastatin glucuronide [extracellular space] <-> pravastatin glucuronide [periplasm]

833. Glucuronate transport in via proton symport pravastatin glucuronide, periplasmatic
   proton [periplasm] + pravastatin glucuronide [periplasm] -> proton [cytosol] + pravastatin glucuronide [cytosol]

834. beta-glucuronidase reaction product export pravastatin, periplasmatic
   pravastatin [cytosol] -> pravastatin [periplasm]

835. pravastatin diffusion extracellular to periplasm
   pravastatin [extracellular space] <-> pravastatin [periplasm]

836. pyruvate diffusion extracellular to periplasm
   Pyruvate [extracellular space] <-> Pyruvate [periplasm]

837. Lactam N-Glucuronide Of R406 diffusion extracellular to periplasm
   Lactam N-Glucuronide Of R406 [extracellular space] <-> Lactam N-Glucuronide Of R406 [periplasm]

838. Glucuronate transport in via proton symport Lactam N-Glucuronide Of R406, periplasmatic
   proton [periplasm] + Lactam N-Glucuronide Of R406 [periplasm] -> proton [cytosol] + Lactam N-Glucuronide Of R406 [cytosol]

839. beta-glucuronidase reaction product export R406, periplasmatic
   R406 [cytosol] -> R406 [periplasm]

840. R406 diffusion extracellular to periplasm
   R406 [extracellular space] <-> R406 [periplasm]

841. Glucuronide R529 diffusion extracellular to periplasm
   Glucuronide R529 [extracellular space] <-> Glucuronide R529 [periplasm]

842. Glucuronate transport in via proton symport Glucuronide R529, periplasmatic
   proton [periplasm] + Glucuronide R529 [periplasm] -> proton [cytosol] + Glucuronide R529 [cytosol]

843. beta-glucuronidase reaction product export R529, periplasmatic
   R529 [cytosol] -> R529 [periplasm]

844. R529 diffusion extracellular to periplasm
   R529 [extracellular space] <-> R529 [periplasm]

845. regorafenib-N-?î?Ö-glucuronide diffusion extracellular to periplasm
   regorafenib-N-ß-glucuronide [extracellular space] <-> regorafenib-N-ß-glucuronide [periplasm]

846. Glucuronate transport in via proton symport regorafenib-glucuronide, periplasmatic
   proton [periplasm] + regorafenib-N-ß-glucuronide [periplasm] -> proton [cytosol] + regorafenib-N-ß-glucuronide [cytosol]

847. beta-glucuronidase reaction product export regorafenib, periplasmatic
   Regorafenib [cytosol] -> Regorafenib [periplasm]

848. Regorafenib diffusion extracellular to periplasm
   Regorafenib [extracellular space] <-> Regorafenib [periplasm]

849. Repaglinide Acyl-Beta-D-Glucuronide diffusion extracellular to periplasm
   Repaglinide Acyl-Beta-D-Glucuronide [extracellular space] <-> Repaglinide Acyl-Beta-D-Glucuronide [periplasm]

850. Glucuronate transport in via proton symport Repaglinide Acyl-Beta-D-Glucuronide, periplasmatic
   proton [periplasm] + Repaglinide Acyl-Beta-D-Glucuronide [periplasm] -> proton [cytosol] + Repaglinide Acyl-Beta-D-Glucuronide [cytosol]

851. beta-glucuronidase reaction product export Repaglinide, periplasmatic
   Repaglinide [cytosol] -> Repaglinide [periplasm]

852. Repaglinide diffusion extracellular to periplasm
   Repaglinide [extracellular space] <-> Repaglinide [periplasm]

853. D-ribose diffusion extracellular to periplasm
   D-ribose [extracellular space] <-> D-ribose [periplasm]

854. D-ribose transport via ABC system, periplasmatic, EC 3.6.3.17
   ATP [cytosol] + Water [cytosol] + D-ribose [periplasm] -> ADP [cytosol] + proton [cytosol] + hydrogenphosphate [cytosol] + D-ribose [cytosol]

855. D-ribose transport out via ABC system, periplasmatic
   ATP [cytosol] + Water [cytosol] + D-ribose [cytosol] -> ADP [cytosol] + proton [cytosol] + hydrogenphosphate [cytosol] + D-ribose [periplasm]

856. L-Rhamnose diffusion extracellular to periplasm
   L-Rhamnose [extracellular space] <-> L-Rhamnose [periplasm]

857. L-rhamnose transport via proton symport, periplasmatic
   proton [periplasm] + L-Rhamnose [periplasm] <-> proton [cytosol] + L-Rhamnose [cytosol]

858. SKF 104557 Carbamyl Glucuronide diffusion extracellular to periplasm
   SKF 104557 Carbamyl Glucuronide [extracellular space] <-> SKF 104557 Carbamyl Glucuronide [periplasm]

859. Glucuronate transport in via proton symport SKF 104557 Carbamyl Glucuronide, periplasmatic
   proton [periplasm] + SKF 104557 Carbamyl Glucuronide [periplasm] -> proton [cytosol] + SKF 104557 Carbamyl Glucuronide [cytosol]

860. beta-glucuronidase reaction product export SKF 104557  (N-Despropyl Ropinirole), periplasmatic
   SKF 104557 (N-Despropyl Ropinirole) [cytosol] -> SKF 104557 (N-Despropyl Ropinirole) [periplasm]